1806053.29 (emmamglass/Bacterial_Pathogens_GENRE_Database): Glycolysis / Gluconeogenesis
Organism: Corynebacterium diphtheriae bv. mitis
27 reactions and 38 genes.
The model file names no subsystems; reactions are grouped by the subsystem or pathway that their identifiers have in BiGG, VMH, KEGG or MetaCyc, so a group may be only a fragment of its pathway.
Identifiers like ngv:CDO52_24030 are KEGG genes, often of other species, which seem to stand in for this genome's matching genes.

reaction | equation | compartment | EC | gene rule | PMID
rxn15095_c: Alpha-D-Glucose-1-Phosphate Phosphohydrolase | Glucose-1-phosphate + H2O → Phosphate + ALPHA-D-GLUCOSE | cytosol | 3.1.3.10 | ngv:CDO52_24030 | -
rxn15314_c: Polyphosphate:D-glucose 6-phosphotransferase | ALPHA-D-GLUCOSE → 6-O-phosphonato-alpha-D-glucopyranose | cytosol | 2.7.1.63 | pac:PPA2125 or cdi:DIP1404 | -
rxn38359_c: ATP:alpha-D-glucose 6-phosphotransferase | ATP + ALPHA-D-GLUCOSE ⇌ ADP + H+ + 6-O-phosphonato-alpha-D-glucopyranose | cytosol | 2.7.1.1, 2.7.1.2 | cdi:DIP1619 or cdh:CDB402_0429 | -
rxn38399_c: RXN-6182 | 6-O-phosphonato-alpha-D-glucopyranose ⇌ 6-O-phosphonato-beta-D-fructofuranose | cytosol | 5.3.1.9 | cdp:CD241_0746 or ace:Acel_0467 | -
rxn30665_c: D-fructose 1,6-diphosphatase | H2O + 1,6-di-O-phosphonato-beta-D-fructofuranose ⇌ Phosphate + 6-O-phosphonato-beta-D-fructofuranose | cytosol | 3.1.3.11 | cdi:DIP0939 | -
rxn38004_c: 6-phosphofructokinase | ATP + 6-O-phosphonato-beta-D-fructofuranose ⇌ ADP + H+ + 1,6-di-O-phosphonato-beta-D-fructofuranose | cytosol | 2.7.1.11 | cdi:DIP1088 | -
rxn38097_c: 1,6-Diphosphofructose aldolase | 1,6-di-O-phosphonato-beta-D-fructofuranose ⇌ Glycerone-phosphate + Glyceraldehyde3-phosphate | cytosol | 4.1.2.13 | cda:CDHC04_2018 | -
rxn33035_c: Triosephosphate Isomerase | Glyceraldehyde3-phosphate ⇌ Glycerone-phosphate | cytosol | 5.3.1.1 | cdi:DIP1308 | -
rxn38113_c: 3-phosphoglyceraldehyde dehydrogenase | NAD + Phosphate + Glyceraldehyde3-phosphate ⇌ NADH + H+ + 1,3-Bisphospho-D-glycerate | cytosol | 1.2.1.12, 1.2.1.59 | cdi:DIP0892 or cdi:DIP1310 | -
rxn38257_c: 3-PGK | ATP + 3-Phosphoglycerate ⇌ ADP + 1,3-Bisphospho-D-glycerate | cytosol | 2.7.2.3 | dsd:GD606_04755 or cdi:DIP1309 | -
rxn34240_c: (S)-Lactate:NAD+ oxidoreductase | L-Lactate + NAD ⇌ NADH + Pyruvate + H+ | cytosol | 1.1.1.27 | cdt:CDHC01_0367 or cdp:CD241_2145 | -
rxn35242_c: ATP:pyruvate 2-O-phosphotransferase | ADP + Phosphoenolpyruvate + H+ ⇌ ATP + Pyruvate | cytosol | 2.7.1.40 | cdp:CD241_1491 | -
rxn31361_c: pyruvate dehydrogenase E1 component alpha subunit | Pyruvate + TPP + H+ → CO2 + 2-Hydroxyethyl-ThPP | cytosol | 1.2.4.1, 2.2.1.6, 4.1.1.1 | cdi:DIP1098 or cdi:DIP1099 or cdi:DIP1687 | -
rxn34254_c: 2-(alpha-Hydroxyethyl)thiamine diphosphate:lipoamide | Lipoamide + 2-Hydroxyethyl-ThPP ⇌ TPP + S-Acetyldihydrolipoamide | cytosol | 1.2.4.1 | cdi:DIP1687 | -
rxn33867_c: Phosphoglucomutase | Glucose-1-phosphate ⇌ D-glucose-6-phosphate | cytosol | 5.4.2.2, 5.4.2.5 | salx:SALLE_v1c03860 or cdz:CD31A_1882 | -
rxn34220_c: Glucose-6-Phosphate Isomerase | D-glucose-6-phosphate ⇌ beta-D-Glucose 6-phosphate | cytosol | 5.1.3.15, 5.3.1.9 | cdip:ERS451417_02369 or cdp:CD241_0746 or ace:Acel_0467 | -
rxn33404_c: Glucokinase | ATP + beta-D-Glucose ⇌ ADP + H+ + beta-D-Glucose 6-phosphate | cytosol | 2.7.1.1, 2.7.1.2 | cdi:DIP1619 or cdh:CDB402_0429 | -
rxn33486_c: Glucose-6-Phosphate Isomerase | beta-D-Glucose 6-phosphate ⇌ D-fructose-6-phosphate | cytosol | 5.3.1.9 | cdp:CD241_0746 or ace:Acel_0467 | -
rxn31329_c: Enzyme N6-(Dihydrolipoyl)Lysine:Nad+ Oxidoreductase; Dihydrolipoyl Dehydrogenase | Dihydrolipoamide-E + NAD ⇌ Enzyme N6-(lipoyl)lysine + NADH + H+ | cytosol | 1.8.1.4 | tpe:Tpen_1824 or cdp:CD241_0307 or ehr:EHR_12850 or cthm:CFE_2278 | -
rxn35234_c: 2-Phospho-D-glycerate 2,3-phosphomutase | 3-Phosphoglycerate ⇌ 2-Phospho-D-glycerate | cytosol | 5.4.2.1, 5.4.2.11, 5.4.2.12 | rpj:N234_02380 or cox:E0W60_13035 or cdp:CD241_0327 | -
rxn37953_c: 14-3-2-protein | 2-Phospho-D-glycerate ⇌ H2O + Phosphoenolpyruvate | cytosol | 4.2.1.11 | cdi:DIP0917 | -
rxn00305_c: Gtp:Oxaloacetate Carboxy-Lyase (Adding Gtp;Phosphoenolpyruvate-Forming) | Oxaloacetate + GTP ⇌ CO2 + GDP + Phosphoenolpyruvate | cytosol | 4.1.1.32 | tbz:BK011_03200 or cdr:CDHC03_2063 | -
rxn38034_c: ALCOHOL-DEHYDROG-RXN | Ethanol + NAD ⇌ Acetaldehyde + NADH + H+ | cytosol | 1.1.1.1, 1.1.1.71 | bmyo:BG05_2495 or cde:CDHC02_2010 | -
rxn31363_c: Aldehyde Dehydrogenase, Putative / Antiquitin, Putative | H2O + NADP + Acetaldehyde ⇌ NADPH + Acetate + 2 H+ | cytosol | 1.2.1.3, 1.2.1.4, 1.2.1.5 | cdw:CDPW8_2073 | -
rxn34185_c: Aldose 1-epimerase | D-Glucose ⇌ beta-D-Glucose | cytosol | 5.1.3.3 | cde:CDHC02_0919 | -
rxn06120_c: Polyphosphate:D-glucose 6-phosphotransferase | beta-D-Glucose → beta-D-Glucose 6-phosphate | cytosol | 2.7.1.63 | pac:PPA2125 or cdi:DIP1404 | -
rxn00519_c: Itp:Oxaloacetate Carboxy-Lyase (Adding Itp; Phosphoenolpyruvate-Forming) | Oxaloacetate + ITP → IDP + CO2 + Phosphoenolpyruvate | cytosol | 4.1.1.32 | tbz:BK011_03200 or cdr:CDHC03_2063 | -